One subsystem of filtered-Reactions.tbl (DriesClose/Validation-PaRMMoSaHN), a genome-scale metabolic model of an organism or community that the file does not name: 8 reactions and 4 genes.

- H+ + NADH + Glycerone-phosphate → NAD + Glycerol-3-phosphate in the cytosol. sn-Glycerol-3-phosphate:NAD+ 2-oxidoreductase (EC 1.1.1.8), encoded by HFBJIN_06405.
- H+ + NADPH + Glycerone-phosphate → NADP + Glycerol-3-phosphate in the cytosol. sn-Glycerol-3-phosphate:NADP+ 2-oxidoreductase (EC 1.1.1.94), encoded by HFBJIN_06405.
- ATP + Glucose-1-phosphate ⇌ PPi + ADPglucose in the cytosol. ATP:alpha-D-glucose-1-phosphate adenylyltransferase (EC 2.7.7.27), encoded by HFBJIN_25090.
- Glucose-1-phosphate ⇌ D-glucose-6-phosphate in the cytosol. alpha-D-Glucose 1-phosphate 1,6-phosphomutase (EC 5.4.2.2, 2.7.5.1), encoded by HFBJIN_01245.
- Ribose 1-phosphate ⇌ ribose-5-phosphate in the cytosol. D-Ribose 1,5-phosphomutase (EC 5.4.2.7, 2.7.5.6), encoded by HFBJIN_01245 or HFBJIN_16230.
- alpha-D-Hexose 1-phosphate ⇌ alpha-D-Hexose 6-phosphate in the cytosol. alpha-D-Hexose 1-phosphate 1,6-phosphomutase (EC 5.4.2.2, 2.7.5.1), encoded by HFBJIN_01245.
- Glucose-1-phosphate ⇌ beta-D-Glucose 6-phosphate in the cytosol. alpha-D-glucose 1,6-phosphomutase (EC 5.4.2.2, 2.7.5.1), encoded by HFBJIN_01245.
- Ribose 1-phosphate ⇌ alpha-D-Ribose 5-phosphate in the cytosol. D-Ribose 1,5-phosphomutase (EC 5.4.2.7, 2.7.5.6), encoded by HFBJIN_01245 or HFBJIN_16230.

Genes: HFBJIN_06405, HFBJIN_25090, HFBJIN_01245, HFBJIN_16230

Subsystem: glucosylglycerol biosynthesis